One subsystem of EMBL GEMs Prevotella timonensis 4401737 DSM 22865 JCM 15640, a genome-scale metabolic model of Prevotella timonensis 4401737 DSM 22865 JCM 15640: 4 reactions and 5 genes.
The model file names no subsystems; reactions are grouped by the subsystem or pathway that their identifiers have in BiGG, VMH, KEGG or MetaCyc, so a group may be only a fragment of its pathway.

reaction | equation | compartment | EC | gene rule | PMID
Carboxyspermidine dehydrogenase | L-Aspartate 4-semialdehyde + H+ + NADPH + Putrescine => H2O + NADP+ + Carboxyspermidine | cytosol | 1.5.1.43 | BN35_RS02455 [WP_025072418_1] | -
Carboxynorspermidine decarboxylase | H+ + Carboxyspermidine => CO2 + Spermidine | cytosol | 4.1.1.96 | nspC [WP_028901166_1] | -
Pyridoxal-5-phosphate synthase | Glyceraldehyde 3-phosphate + L-Glutamine + Alpha-D-Ribose 5-phosphate => L-Glutamate + H+ + 3 H2O + Phosphate + Pyridoxal 5'-phosphate | cytosol | - | pdxS [WP_008122804_1] and pdxT [WP_025072123_1] | -
Ornithine transacetylase | N2-Acetyl-L-ornithine + L-Glutamate <=> N-Acetyl-L-glutamate + Ornithine | cytosol | 2.3.1.35 | BN35_RS05430 [WP_025072040_1] | -

Subsystem: Amino Acid Metabolism